Faecimonas_intestinavium_corn_gapFilled_adapted (ParkinsonLab/Chicken_microbiome): ethylene glycol biosynthesis (engineered)
Organism: an organism or community that the file does not name
4 reactions and 2 genes.

1. Ethanol:NADP+ oxidoreductase, EC 1.1.1.2
   NADP + Ethanol <=> H+ + Acetaldehyde + NADPH  (cytosol)
   Genes: k141_595_3401_4549 or k141_610_11581_14142

2. Glycerol:NADP+ oxidoreductase, EC 1.1.1.2
   NADP + Glycerol <=> H+ + NADPH + D-Glyceraldehyde  (cytosol)
   Genes: k141_610_11581_14142

3. indole-3-ethanol:NADP+ oxidoreductase, EC 1.1.1.2
   NADP + Tryptophol <=> H+ + NADPH + Indoleacetaldehyde  (cytosol)
   Genes: k141_595_3401_4549 or k141_610_11581_14142

4. 6-Hydroxyhexanoate:NADP+ oxidoreductase, EC 1.1.1.2
   NADP + 6-Hydroxyhexanoate <=> H+ + NADPH + 6-Oxohexanoate  (cytosol)
   Genes: k141_595_3401_4549 or k141_610_11581_14142

Genes: k141_595_3401_4549, k141_610_11581_14142